L-cysteine biosynthesis IX (Trichomonas vaginalis) in an organism or community that the file does not name
Subsystem of SGB_010 (petemeng/metagenomics-best-practices), a genome-scale metabolic model of an organism or community that the file does not name. It holds 3 reactions and 2 genes.

1. 3-Phospho-D-glycerate:NAD+ 2-oxidoreductase, EC 1.1.1.95
   3-Phosphoglycerate + NAD <-> H+ + NADH + 3-Phosphonooxypyruvate  (cytosol)
   Genes: SGB_010__k141_30050_92

2. 3-Phosphoserine:2-oxoglutarate aminotransferase, EC 2.6.1.52
   2-Oxoglutarate + phosphoserine <-> L-Glutamate + 3-Phosphonooxypyruvate  (cytosol)
   Genes: SGB_010__k141_30050_31

3. O-Phospho-4-hydroxy-L-threonine:2-oxoglutarate aminotransferase, EC 2.6.1.52
   2-Oxoglutarate + 4-(Phosphonooxy)-threonine <-> L-Glutamate + 2-Oxo-3-hydroxy-4-phosphobutanoate  (cytosol)
   Genes: SGB_010__k141_30050_31

Genes: SGB_010__k141_30050_92, SGB_010__k141_30050_31